Pathway: Folate biosynthesis - Gluconobacter oxydans 621H
KEGG pathway gox00790
Organism: Gluconobacter oxydans 621H (Prokaryotes > Bacteria > Alphaproteobacteria > Gluconobacter)
Projected from a reference pathway through KEGG orthologs, so not all of it need apply to this organism.
Class: Metabolism > Metabolism of cofactors and vitamins

[PreQ1 biosynthesis, GTP => 7-Aminomethyl-7-deazaguanine (module M00988, complete in this genome)]
Step 1: GTP => Formamidopyrimidine nucleoside triphosphate. GTP + H2O <=> Formamidopyrimidine nucleoside triphosphate (R00428, EC 3.5.4.16). Catalysed by GTP cyclohydrolase IA: GOX1537.
Step 2: Formamidopyrimidine nucleoside triphosphate => 2,5-Diaminopyrimidine nucleoside triphosphate. Formamidopyrimidine nucleoside triphosphate + H2O <=> 2,5-Diaminopyrimidine nucleoside triphosphate + Formate (R05046, EC 3.5.4.16). Catalysed by GTP cyclohydrolase IA: GOX1537.
Step 3: 2,5-Diaminopyrimidine nucleoside triphosphate <=> 2,5-Diamino-6-(5'-triphosphoryl-3',4'-trihydroxy-2'-oxopentyl)-amino-4-oxopyrimidine (R05048, EC 3.5.4.16). Catalysed by GTP cyclohydrolase IA: GOX1537.
Step 4: 2,5-Diamino-6-(5'-triphosphoryl-3',4'-trihydroxy-2'-oxopentyl)-amino-4-oxopyrimidine => 7,8-Dihydroneopterin 3'-triphosphate. 7,8-Dihydroneopterin 3'-triphosphate + H2O <=> 2,5-Diamino-6-(5'-triphosphoryl-3',4'-trihydroxy-2'-oxopentyl)-amino-4-oxopyrimidine (R04639, EC 3.5.4.16). Catalysed by GTP cyclohydrolase IA: GOX1537.
Step 5: 7,8-Dihydroneopterin 3'-triphosphate => 6-Carboxy-5,6,7,8-tetrahydropterin. 7,8-Dihydroneopterin 3'-triphosphate + H2O <=> 6-Carboxy-5,6,7,8-tetrahydropterin + Acetaldehyde + Triphosphate (R09959, EC 4.1.2.50). Catalysed by 6-pyruvoyltetrahydropterin/6-carboxytetrahydropterin synthase: GOX1541.
Step 6: 6-Carboxy-5,6,7,8-tetrahydropterin => 7-Carboxy-7-carbaguanine. 6-Carboxy-5,6,7,8-tetrahydropterin <=> 7-Carboxy-7-carbaguanine + Ammonia (R10002, EC 4.3.99.3). Catalysed by 7-carboxy-7-deazaguanine synthase: GOX1543.
Step 7: 7-Carboxy-7-carbaguanine => 7-Cyano-7-carbaguanine. 2 ATP + Ammonia + 7-Carboxy-7-carbaguanine <=> 2 AMP + 2 Diphosphate + 7-Cyano-7-carbaguanine (R09978, EC 6.3.4.20). Catalysed by 7-cyano-7-deazaguanine synthase: GOX1542.
Step 8: 7-Cyano-7-carbaguanine => 7-Aminomethyl-7-carbaguanine. 7-Aminomethyl-7-carbaguanine + 2 NADP+ <=> 7-Cyano-7-carbaguanine + 2 NADPH + 2 H+ (R07605, EC 1.7.1.13). Catalysed by 7-cyano-7-deazaguanine reductase: GOX0637.

[Tetrahydrofolate biosynthesis, GTP => THF (module M00126, partly present)]
Step 1: GTP => Formamidopyrimidine nucleoside triphosphate. Reaction R00428 (GOX1537), as in step 1 of module M00988.
Step 2: Formamidopyrimidine nucleoside triphosphate => 2,5-Diaminopyrimidine nucleoside triphosphate. Reaction R05046 (GOX1537), as in step 2 of module M00988.
Step 3: 2,5-Diaminopyrimidine nucleoside triphosphate => 2,5-Diamino-6-(5'-triphosphoryl-3',4'-trihydroxy-2'-oxopentyl)-amino-4-oxopyrimidine. Reaction R05048 (GOX1537), as in step 3 of module M00988.
Step 4: 2,5-Diamino-6-(5'-triphosphoryl-3',4'-trihydroxy-2'-oxopentyl)-amino-4-oxopyrimidine => 7,8-Dihydroneopterin 3'-triphosphate. Reaction R04639 (GOX1537), as in step 4 of module M00988.
Step 5: 7,8-Dihydroneopterin 3'-triphosphate => Dihydroneopterin phosphate. Reaction R04638. No gene is listed for this step.
Step 6: Dihydroneopterin phosphate => 7,8-Dihydroneopterin. Reaction R04621. No gene is listed for this step.
  Alternative to steps 5-6: 7,8-Dihydroneopterin 3'-triphosphate => 7,8-Dihydroneopterin. 7,8-Dihydroneopterin 3'-triphosphate + 3 H2O <=> 7,8-Dihydroneopterin + 3 Orthophosphate (R04620, EC 3.1.3.1). Catalysed by alkaline phosphatase D: GOX0675.
Step 7: 7,8-Dihydroneopterin => 6-(Hydroxymethyl)-7,8-dihydropterin. 7,8-Dihydroneopterin <=> Glycolaldehyde + 6-(Hydroxymethyl)-7,8-dihydropterin (R03504, EC 4.1.2.25). Catalysed by dihydroneopterin aldolase / 2-amino-4-hydroxy-6-hydroxymethyldihydropteridine diphosphokinase: GOX1536.
Step 8: 6-(Hydroxymethyl)-7,8-dihydropterin => 6-Hydroxymethyl-7,8-dihydropterin diphosphate. ATP + 6-(Hydroxymethyl)-7,8-dihydropterin <=> AMP + 6-Hydroxymethyl-7,8-dihydropterin diphosphate (R03503, EC 2.7.6.3). Catalysed by dihydroneopterin aldolase / 2-amino-4-hydroxy-6-hydroxymethyldihydropteridine diphosphokinase: GOX1536.
Step 9: From the product of step 7: 6-(Hydroxymethyl)-7,8-dihydropterin => Dihydropteroate. 6-(Hydroxymethyl)-7,8-dihydropterin + 4-Aminobenzoate <=> Dihydropteroate + H2O (R03066, EC 2.5.1.15). Catalysed by dihydropteroate synthase: GOX1535.
Step 10: From the product of step 8: 6-Hydroxymethyl-7,8-dihydropterin diphosphate => Dihydropteroate. 6-Hydroxymethyl-7,8-dihydropterin diphosphate + 4-Aminobenzoate <=> Diphosphate + Dihydropteroate (R03067, EC 2.5.1.15). Catalysed by dihydropteroate synthase: GOX1535.
Step 11: Dihydropteroate => Dihydrofolate. ATP + Dihydropteroate + L-Glutamate <=> ADP + Orthophosphate + Dihydrofolate (R02237, EC 6.3.2.12, 6.3.2.17). Catalysed by dihydrofolate synthase / folylpolyglutamate synthase: GOX1205.
Step 12: Dihydrofolate <=> Tetrahydrofolate. Reaction R00936 or R00939. No gene is listed for this step.

[Molybdenum cofactor biosynthesis, GTP => molybdenum cofactor (module M00880, partly present)]
Step 1: GTP => (8S)-3',8-Cyclo-7,8-dihydroguanosine 5'-triphosphate. GTP + S-Adenosyl-L-methionine + Reduced acceptor <=> (8S)-3',8-Cyclo-7,8-dihydroguanosine 5'-triphosphate + 5'-Deoxyadenosine + L-Methionine + Acceptor (R09394, EC 4.1.99.22). Catalysed by GTP 3',8-cyclase: GOX0446.
Step 2: (8S)-3',8-Cyclo-7,8-dihydroguanosine 5'-triphosphate => Precursor Z. (8S)-3',8-Cyclo-7,8-dihydroguanosine 5'-triphosphate + H2O <=> Precursor Z + Diphosphate (R11372, EC 4.6.1.17). Catalysed by cyclic pyranopterin monophosphate synthase: GOX0445.
Step 3: Precursor Z => Molybdopterin. Precursor Z + 2 Thiocarboxy-[sulfur-carrier protein] <=> Molybdopterin + 2 Sulfur-carrier protein (R09395, EC 2.8.1.12). Catalysed by molybdopterin synthase catalytic subunit: GOX0443.
Step 4: Molybdopterin => Adenylated molybdopterin. Reaction R09726. No gene is listed for this step.
Step 5: Adenylated molybdopterin => Molybdoenzyme molybdenum cofactor. Adenylated molybdopterin + Molybdate <=> Molybdoenzyme molybdenum cofactor + AMP + H2O (R09735, EC 2.10.1.1). Catalysed by molybdopterin molybdotransferase: GOX0447.

[Further reactions]
  GTP => 2,5-Diamino-6-(5-phospho-D-ribosylamino)pyrimidin-4(3H)-one. GTP + 4 H2O <=> Formate + 2,5-Diamino-6-(5-phospho-D-ribosylamino)pyrimidin-4(3H)-one + 2 Orthophosphate (R00425, EC 3.5.4.25). Catalysed by 3,4-dihydroxy 2-butanone 4-phosphate synthase / GTP cyclohydrolase II: GOX0980.
  7,8-Dihydroneopterin 3'-triphosphate => 6-Pyruvoyltetrahydropterin. 7,8-Dihydroneopterin 3'-triphosphate <=> 6-Pyruvoyltetrahydropterin + Triphosphate (R04286, EC 4.2.3.12). Catalysed by 6-pyruvoyltetrahydropterin/6-carboxytetrahydropterin synthase: GOX1541.
  Tetrahydrofolate <=> THF-L-glutamate. ATP + Tetrahydrofolate + L-Glutamate <=> ADP + Orthophosphate + THF-L-glutamate (R00942, EC 6.3.2.17). Catalysed by dihydrofolate synthase / folylpolyglutamate synthase: GOX1205.
  Molybdoenzyme molybdenum cofactor => Guanylyl molybdenum cofactor. Molybdoenzyme molybdenum cofactor + GTP <=> Guanylyl molybdenum cofactor + Diphosphate (R11581, EC 2.7.7.77). Catalysed by molybdenum cofactor guanylyltransferase: GOX0444.
  Molybdoenzyme molybdenum cofactor => Cytidylyl molybdenum cofactor. Molybdoenzyme molybdenum cofactor + CTP <=> Cytidylyl molybdenum cofactor + Diphosphate (R11582, EC 2.7.7.76). Catalysed by molybdenum cofactor cytidylyltransferase: GOX0449.
  THF-polyglutamate <=> THF-polyglutamate. ATP + THF-polyglutamate(n) + L-Glutamate <=> ADP + Orthophosphate + THF-polyglutamate(n+1) (R04241, EC 6.3.2.17). Catalysed by dihydrofolate synthase / folylpolyglutamate synthase: GOX1205.

[Modules complete in this genome]
  PreQ1 biosynthesis, GTP => 7-Aminomethyl-7-deazaguanine (M00988)
